Pathway: RNA polymerase - Thermosynechococcus sp. TA-1
KEGG pathway they03020
Organism: Thermosynechococcus sp. TA-1 (Prokaryotes > Bacteria > Cyanobacteriota > Thermosynechococcus)
Derived from the reference map by orthology, which does not show that the pathway is active here.
Only part of this genome's gene assignments is listed here.
Class: Genetic Information Processing > Transcription

## Genes
rpoB (JW907_02025): DNA-directed RNA polymerase subunit beta [K03043; EC 2.7.7.6]
JW907_08725: DNA-directed RNA polymerase subunit omega [K03060; EC 2.7.7.6]
